Quorum sensing - Pseudoxanthomonas suwonensis J1
KEGG pathway psuw02024
Organism: Pseudoxanthomonas suwonensis J1 (Prokaryotes > Bacteria > other Gammaproteobacteria > Pseudoxanthomonas)
Genes are placed on KEGG's reference pathway by orthology. The organism may not use every step.
Class: Cellular Processes > Cellular community - prokaryotes

Quorum sensing (QS) is a regulatory system that allows bacteria to share information about cell density and adjust gene expression accordingly. All QS bacteria produce and release chemical signal molecules called autoinducers (AIs) that increase in concentration as a function of cell density. The most commonly studied AIs belong to one of the following three categories: acylated homoserine lactones, also referred to as AI-1, used by Gram-negative bacteria; peptide signals, used by Gram-positive bacteria; and AI-2, used by both Gram-negative and Gram-positive bacteria. QS can be divided into at least 4 steps: production of AIs by the bacterial cell; release of AIs, either actively or passively, into the surrounding environment; recognition of AIs by specific receptors; and leading to changes in gene regulation once they exceed a threshold concentration. The processes controlled by QS include virulence, competence, conjugation, antibiotic production, motility, sporulation, and biofilm formation.

## Interactions and regulation (reference wiring, genes placed by orthology)
Key: -> activation, -| inhibition, => induced expression, =| repressed expression, --- binding, -+- dissociation, ..> indirect effect, -/- lost interaction, ... state change.
WQ53_14945 [ACSL] is linked to WQ53_14935 [rpfC] via cis-11-Methyl-2-dodecenoic acid
WQ53_14935 [rpfC] -> WQ53_14930 [rpfG] (phosphorylation)
WQ53_14940 [rpfF] is linked to WQ53_14935 [rpfC] via cis-11-Methyl-2-dodecenoic acid
WQ53_02470 [crp]/WQ53_06145 [crp] => WQ53_03405 [zur]

## Genes
WQ53_12385: RNA-binding protein Hfq [K03666]
WQ53_10920: anthranilate synthase component I [K01657; EC 4.1.3.27]
WQ53_10925: anthranilate synthase component II [K01658; EC 4.1.3.27]
WQ53_05285: phospho-2-dehydro-3-deoxyheptonate aldolase [K01626; EC 2.5.1.54]
WQ53_03620: phospho-2-dehydro-3-deoxyheptonate aldolase [K01626; EC 2.5.1.54]
WQ53_05535: conjugal transfer protein TrbB [K20527; EC 7.4.2.8]
WQ53_05530: conjugal transfer protein TrbC [K20528]
WQ53_05525: conjugal transfer protein TrbD [K20529]
WQ53_05520: conjugal transfer protein TrbE [K20530; EC 7.4.2.8]
WQ53_05515: conjugal transfer protein TrbJ [K20266]
WQ53_05510: conjugal transfer protein TrbL [K07344]
WQ53_05505: conjugal transfer protein TrbF [K20531]
WQ53_05500: conjugal transfer protein TrbG [K20532]
WQ53_05495: conjugal transfer protein TrbI [K20533]
WQ53_14940: enoyl-CoA hydratase [K13816]
WQ53_04735: hypothetical protein [K20276]
WQ53_14945: long-chain fatty acid--CoA ligase [K01897; EC 6.2.1.3]
WQ53_14935: ATPase [K10715; EC 2.7.13.3]
WQ53_14930: cation tolerance protein CutA [K13815]
WQ53_02470: hypothetical protein [K10914]
WQ53_06145: transcriptional regulator [K10914]
WQ53_03405: Fur family transcriptional regulator [K09823]
WQ53_11420: riboflavin biosynthesis protein RibD [K11752; EC 3.5.4.26, 1.1.1.193]
WQ53_08095: insertase [K03217]
WQ53_03820: preprotein translocase subunit SecE [K03073]
WQ53_14110: preprotein translocase subunit SecG [K03075]
secY (WQ53_03655): preprotein translocase subunit SecY [K03076]
WQ53_13960: preprotein translocase subunit YajC [K03210]
secA (WQ53_11555): preprotein translocase subunit SecA [K03070; EC 7.4.2.8]
WQ53_13855: cell division protein FtsY [K03110]
WQ53_07350: preprotein translocase subunit SecB [K03071]
WQ53_13135: signal recognition particle [K03106; EC 3.6.5.4]
